A KEGG organism pathway
Organism: Chlamydia trachomatis L2b/Canada2 (Prokaryotes > Bacteria > Chlamydiota > Chlamydia)
Derived from the reference map by orthology, which does not show that the pathway is active here.

Genes:
L2BCAN2_00220: inner membrane transporter YjeM [K20265]
L2BCAN2_00771: bifunctional diaminohydroxyphosphoribosylaminopyrimidine deaminase/5-amino-6-(5-phosphoribosylamino)uracil reductase [K11752; EC 3.5.4.26, 1.1.1.193]
L2BCAN2_00200: oligopeptide ABC transporter substrate-binding protein OppA [K15580]
L2BCAN2_00201: oligopeptide transporter permease [K15581]
L2BCAN2_00202: oligopeptide ABC transporter permease OppC [K15582]
L2BCAN2_00204: dipeptide transporter ATP-binding subunit [K15583]
L2BCAN2_00203: oligopeptide transporter ATP-binding component [K10823]
L2BCAN2_00141: putative ABC transporter periplasmic-binding protein [K02035]
L2BCAN2_00175: putative ABC transporter periplasmic-binding protein [K02035]
L2BCAN2_00503: putative ABC transporter periplasmic-binding protein [K02035]
L2BCAN2_00502: microcin C ABC transporter permease YejB [K02033]
L2BCAN2_00501: microcin C ABC transporter permease [K02034]
L2BCAN2_00730: oligopeptide transporter ATP-binding component [K02031]
L2BCAN2_00729: dipeptide transporter ATP-binding subunit [K02032]
L2BCAN2_00257: putative inner membrane protein translocase component YidC [K03217]
L2BCAN2_00468: bifunctional preprotein translocase subunit SecD/SecF [K12257]
L2BCAN2_00327: preprotein translocase subunit SecE [K03073]
L2BCAN2_00364: preprotein translocase subunit SecG [K03075]
L2BCAN2_00537: preprotein translocase subunit SecY [K03076]
L2BCAN2_00785: preprotein translocase subunit YajC [K03210]
L2BCAN2_00741: preprotein translocase subunit SecA [K03070; EC 7.4.2.8]
L2BCAN2_00872: signal recognition particle-docking protein FtsY [K03110]
L2BCAN2_00027: signal recognition particle protein [K03106; EC 3.6.5.4]

Name of this pathway: Quorum sensing - Chlamydia trachomatis L2b/Canada2
KEGG pathway ctln02024
Class: Cellular Processes > Cellular community - prokaryotes

Quorum sensing (QS) is a regulatory system that allows bacteria to share information about cell density and adjust gene expression accordingly. All QS bacteria produce and release chemical signal molecules called autoinducers (AIs) that increase in concentration as a function of cell density. The most commonly studied AIs belong to one of the following three categories: acylated homoserine lactones, also referred to as AI-1, used by Gram-negative bacteria; peptide signals, used by Gram-positive bacteria; and AI-2, used by both Gram-negative and Gram-positive bacteria. QS can be divided into at least 4 steps: production of AIs by the bacterial cell; release of AIs, either actively or passively, into the surrounding environment; recognition of AIs by specific receptors; and leading to changes in gene regulation once they exceed a threshold concentration. The processes controlled by QS include virulence, competence, conjugation, antibiotic production, motility, sporulation, and biofilm formation.
